SRR9220405.asm1 (Gibbons-Lab/2021_microbiome_course_data): Glycerophospholipid metabolism (part 1 of 2)
Organism: an organism or community that the file does not name
161 reactions and 29 genes.
The model file names no subsystems; reactions are grouped by the subsystem or pathway that their identifiers have in BiGG, VMH, KEGG or MetaCyc, so a group may be only a fragment of its pathway.

1. 2 acyl acyl carrier protein glycerophospho glycerol acyltransferase  n C160 (2AACLPGT161)
   2-Acyl-sn-glycero-3-phosphoglycerol (n-C16:1) + Cis-hexadec-9-enoyl-[acyl-carrier protein] (n-C16:1) -> Acyl carrier protein + Phosphatidylglycerol (dihexadec-9-enoyl, n-C16:1)  (cytosol)
   Genes: k141_126_165

2. 2 acyl acyl carrier protein glycerophospho glycerol acyltransferase  n C160 (2AACLPPEAT161)
   2-Acyl-sn-glycero-3-phosphoethanolamine (n-C16:1) + Cis-hexadec-9-enoyl-[acyl-carrier protein] (n-C16:1) -> Acyl carrier protein + Phosphatidylethanolamine (dihexadec-9enoyl, n-C16:1)  (cytosol)
   Genes: k141_126_165

3. 2-acyl-glycerophospho-ethanolamine acyltransferase (n-C14:0) (2AGPEAT140)
   2-Acyl-sn-glycero-3-phosphoethanolamine (n-C14:0) + ATP + Tetradecanoate (n-C14:0) -> AMP + Phosphatidylethanolamine (ditetradecanoyl, n-C14:0) + Diphosphate  (cytosol)
   Genes: k141_126_164

4. 2-acyl-glycerophospho-ethanolamine acyltransferase (n-C16:0) (2AGPEAT160), EC 2.3.1.40
   2-Acyl-sn-glycero-3-phosphoethanolamine (n-C16:0) + ATP + Hexadecanoate (n-C16:0) -> AMP + Phosphatidylethanolamine (dihexadecanoyl, n-C16:0) + Diphosphate  (cytosol)
   Genes: k141_126_164

5. 2-acyl-glycerophospho-ethanolamine acyltransferase (n-C18:0) (2AGPEAT180), EC 2.3.1.40
   2-Acyl-sn-glycero-3-phosphoethanolamine (n-C18:0) + ATP + Octadecanoate (n-C18:0) -> AMP + Phosphatidylethanolamine (dioctadecanoyl, n-C18:0) + Diphosphate  (cytosol)
   Genes: k141_126_164

6. 2-acyl-glycerophospho-ethanolamine acyltransferase (n-C18:1) (2AGPEAT181)
   2-Acyl-sn-glycero-3-phosphoethanolamine (n-C18:1) + ATP + Octadecenoate (n-C18:1) -> AMP + Phosphatidylethanolamine (dioctadec-11-enoyl, n-C18:1) + Diphosphate  (cytosol)
   Genes: k141_126_164

7. 2-acyl-glycerophospho-glycerol acyltransferase (n-C14:0) (2AGPGAT140)
   2-Acyl-sn-glycero-3-phosphoglycerol (n-C14:0) + ATP + Tetradecanoate (n-C14:0) -> AMP + Phosphatidylglycerol (ditetradecanoyl, n-C14:0) + Diphosphate  (cytosol)
   Genes: k141_126_164

8. 2-acyl-glycerophospho-glycerol acyltransferase (n-C16:0) (2AGPGAT160)
   2-Acyl-sn-glycero-3-phosphoglycerol (n-C16:0) + ATP + Hexadecanoate (n-C16:0) -> AMP + Phosphatidylglycerol (dihexadecanoyl, n-C16:0) + Diphosphate  (cytosol)
   Genes: k141_126_164

9. 2-acyl-glycerophospho-glycerol acyltransferase (n-C18:0) (2AGPGAT180)
   2-Acyl-sn-glycero-3-phosphoglycerol (n-C18:0) + ATP + Octadecanoate (n-C18:0) -> AMP + Phosphatidylglycerol (dioctadecanoyl, n-C18:0) + Diphosphate  (cytosol)
   Genes: k141_126_164

10. 2-acyl-glycerophospho-glycerol acyltransferase (n-C18:1) (2AGPGAT181)
   2-Acyl-sn-glycero-3-phosphoglycerol (n-C18:1) + ATP + Octadecenoate (n-C18:1) -> AMP + Phosphatidylglycerol (dioctadec-11-enoyl, n-C18:1) + Diphosphate  (cytosol)
   Genes: k141_126_164

11. Acyl-(acyl carrier protein):phosphate acyltransferase (C12:0) (ACPPAT120)
   Dodecanoyl-ACP (n-C12:0ACP) + H+ + Phosphate -> Acyl carrier protein + Dodecanoly-phosphate (n-C12:0)  (cytosol)
   Genes: k141_115_6 or (k141_115_2 and k141_115_6)

12. Acyl-phosphate:glycerol-3-phosphate acyltransferase (C12:0) (APG3PAT120)
   Dodecanoly-phosphate (n-C12:0) + Glycerol 3-phosphate -> 1-dodecanoyl-sn-glycerol 3-phosphate + H+ + Phosphate  (cytosol)
   Genes: k141_184_49

13. 1-tetradecanoyl-sn-glycerol 3-phosphate O-acyltransferase (n-C12:0) (AGPAT120), EC 2.3.1.51
   1-dodecanoyl-sn-glycerol 3-phosphate + Dodecanoyl-ACP (n-C12:0ACP) -> Acyl carrier protein + 1,2-didodecanoyl-sn-glycerol 3-phosphate  (cytosol)
   Genes: k141_184_12

14. CDP-diacylglycerol synthetase (n-C12:0) (DASYN120), EC 2.7.7.41
   CTP + H+ + 1,2-didodecanoyl-sn-glycerol 3-phosphate -> CDP-1,2-didodecanoylglycerol + Diphosphate  (cytosol)
   Genes: k141_138_198 or k141_18_98

15. CDP-Diacylglycerol pyrophostatase (n-C12:0) (CDAPPA120), EC 3.6.1.26
   CDP-1,2-didodecanoylglycerol + H2O -> CMP + 2 H+ + 1,2-didodecanoyl-sn-glycerol 3-phosphate  (cytosol)
   Genes: k141_121_85

16. Phosphatidate phosphatase (n-C12:0) (PAPA120)
   H2O + 1,2-didodecanoyl-sn-glycerol 3-phosphate -> 1,2-Diacyl-sn-glycerol (didodecanoyl, n-C12:0) + Phosphate  (cytosol)
   Genes: k141_18_27

17. Diacylglycerol kinase (n-C12:0) (DAGK120)
   1,2-Diacyl-sn-glycerol (didodecanoyl, n-C12:0) + ATP -> ADP + H+ + 1,2-didodecanoyl-sn-glycerol 3-phosphate  (cytosol)
   Genes: k141_59_37

18. Phosphatidylglycerol synthase (n-C12:0) (PGSA120), EC 2.7.8.5
   CDP-1,2-didodecanoylglycerol + Glycerol 3-phosphate -> CMP + H+ + Phosphatidylglycerophosphate (didodecanoyl, n-C12:0)  (cytosol)
   Genes: k141_172_295

19. Phosphatidylglycerol phosphate phosphatase (n-C14:0) (PGPP120), EC 3.1.3.27
   H2O + Phosphatidylglycerophosphate (didodecanoyl, n-C12:0) -> Phosphatidylglycerol (didodecanoyl, n-C12:0) + Phosphate  (cytosol)
   Genes: k141_175_76 or k141_18_27

20. Phosphatidylserine syntase (n-C12:0) (PSSA120), EC 2.7.8.8
   CDP-1,2-didodecanoylglycerol + L-Serine -> CMP + H+ + Phosphatidylserine (didodecanoyl, n-C12:0)  (cytosol)
   Genes: k141_31_3

21. Phosphatidylserine decarboxylase (n-C12:0) (PSD120), EC 4.1.1.65
   H+ + Phosphatidylserine (didodecanoyl, n-C12:0) -> CO2 + Phosphatidylethanolamine (didodecanoyl, n-C12:0)  (cytosol)
   Genes: k141_59_151

22. Acylphosphatase (C12:0) (APH120)
   Dodecanoly-phosphate (n-C12:0) + H2O -> Dodecanoate (n-C12:0) + 2 H+ + Phosphate  (cytosol)
   Genes: k141_145_99

23. 2-acyl-glycerophospho-ethanolamine acyltransferase (n-C12:0) (2AGPEAT120)
   2-Acyl-sn-glycero-3-phosphoethanolamine (n-C12:0) + ATP + Dodecanoate (n-C12:0) -> AMP + Phosphatidylethanolamine (didodecanoyl, n-C12:0) + Diphosphate  (cytosol)
   Genes: k141_126_164

24. 2-acyl-glycerophospho-glycerol acyltransferase (n-C12:0) (2AGPGAT120)
   2-Acyl-sn-glycero-3-phosphoglycerol (n-C12:0) + ATP + Dodecanoate (n-C12:0) -> AMP + Phosphatidylglycerol (didodecanoyl, n-C12:0) + Diphosphate  (cytosol)
   Genes: k141_126_164

25. Acyl-(acyl carrier protein):phosphate acyltransferase (C14:1) (ACPPAT141)
   H+ + Phosphate + Cis-tetradec-7-enoyl-[acyl-carrier protein] (n-C14:1) -> Acyl carrier protein + Tetradecanoyl-phosphate (n-C14:1)  (cytosol)
   Genes: k141_115_6 or (k141_115_2 and k141_115_6)

26. Acyl-phosphate:glycerol-3-phosphate acyltransferase (C14:1) (APG3PAT141)
   Glycerol 3-phosphate + Tetradecanoyl-phosphate (n-C14:1) -> 1-tetradec-7-enoyl-sn-glycerol 3-phosphate + H+ + Phosphate  (cytosol)
   Genes: k141_184_49

27. 1-tetradec-7-enoyl-sn-glycerol 3-phosphate O-acyltransferase (n-C14:1) (AGPAT141), EC 2.3.1.51
   1-tetradec-7-enoyl-sn-glycerol 3-phosphate + Cis-tetradec-7-enoyl-[acyl-carrier protein] (n-C14:1) -> Acyl carrier protein + 1,2-ditetradec-7-enoyl-sn-glycerol 3-phosphate  (cytosol)
   Genes: k141_184_12

28. CDP-diacylglycerol synthetase (n-C14:1) (DASYN141), EC 2.7.7.41
   CTP + H+ + 1,2-ditetradec-7-enoyl-sn-glycerol 3-phosphate -> CDP-1,2-ditetradec-7-enoylglycerol + Diphosphate  (cytosol)
   Genes: k141_138_198 or k141_18_98

29. CDP-Diacylglycerol pyrophostatase (n-C14:1) (CDAPPA141), EC 3.6.1.26
   CDP-1,2-ditetradec-7-enoylglycerol + H2O -> CMP + 2 H+ + 1,2-ditetradec-7-enoyl-sn-glycerol 3-phosphate  (cytosol)
   Genes: k141_121_85

30. Phosphatidate phosphatase (n-C14:1) (PAPA141)
   H2O + 1,2-ditetradec-7-enoyl-sn-glycerol 3-phosphate -> 1,2-Diacyl-sn-glycerol (ditetradec-7-enoyl, n-C14:1) + Phosphate  (cytosol)
   Genes: k141_18_27

31. Diacylglycerol kinase (n-C14:1) (DAGK141)
   1,2-Diacyl-sn-glycerol (ditetradec-7-enoyl, n-C14:1) + ATP -> ADP + H+ + 1,2-ditetradec-7-enoyl-sn-glycerol 3-phosphate  (cytosol)
   Genes: k141_59_37

32. Phosphatidylglycerol synthase (n-C14:1) (PGSA141)
   CDP-1,2-ditetradec-7-enoylglycerol + Glycerol 3-phosphate -> CMP + H+ + Phosphatidylglycerophosphate (ditetradec-7-enoyl, n-C14:1)  (cytosol)
   Genes: k141_172_295

33. Phosphatidylglycerol phosphate phosphatase (n-C14:1) (PGPP141)
   H2O + Phosphatidylglycerophosphate (ditetradec-7-enoyl, n-C14:1) -> Phosphatidylglycerol (ditetradec-7-enoyl, n-C14:1) + Phosphate  (cytosol)
   Genes: k141_175_76 or k141_18_27

34. Phosphatidylserine syntase (n-C14:1) (PSSA141)
   CDP-1,2-ditetradec-7-enoylglycerol + L-Serine -> CMP + H+ + Phosphatidylserine (ditetradec-7-enoyl, n-C14:1)  (cytosol)
   Genes: k141_31_3

35. Phosphatidylserine decarboxylase (n-C14:1) (PSD141)
   H+ + Phosphatidylserine (ditetradec-7-enoyl, n-C14:1) -> CO2 + Phosphatidylethanolamine (ditetradec-7-enoyl, n-C14:1)  (cytosol)
   Genes: k141_59_151

36. Acylphosphatase (C14:1) (APH141)
   H2O + Tetradecanoyl-phosphate (n-C14:1) -> 2 H+ + Phosphate + Tetradecenoate (n-C14:1)  (cytosol)
   Genes: k141_145_99

37. 2-acyl-glycerophospho-ethanolamine acyltransferase (n-C14:1) (2AGPEAT141)
   2-Acyl-sn-glycero-3-phosphoethanolamine (n-C14:1) + ATP + Tetradecenoate (n-C14:1) -> AMP + Phosphatidylethanolamine (ditetradec-7-enoyl, n-C14:1) + Diphosphate  (cytosol)
   Genes: k141_126_164

38. 2-acyl-glycerophospho-glycerol acyltransferase (n-C14:1) (2AGPGAT141)
   2-Acyl-sn-glycero-3-phosphoglycerol (n-C14:1) + ATP + Tetradecenoate (n-C14:1) -> AMP + Phosphatidylglycerol (ditetradec-7-enoyl, n-C14:1) + Diphosphate  (cytosol)
   Genes: k141_126_164

39. Acyl-(acyl carrier protein):phosphate acyltransferase (C16:1) (ACPPAT161)
   H+ + Cis-hexadec-9-enoyl-[acyl-carrier protein] (n-C16:1) + Phosphate -> Acyl carrier protein + Hexadecanoyl-phosphate (n-C16:1)  (cytosol)
   Genes: k141_115_6 or (k141_115_2 and k141_115_6)

40. Acyl-phosphate:glycerol-3-phosphate acyltransferase (C16:1) (APG3PAT161)
   Glycerol 3-phosphate + Hexadecanoyl-phosphate (n-C16:1) -> 1-hexadec-9-enoyl-sn-glycerol 3-phosphate + H+ + Phosphate  (cytosol)
   Genes: k141_184_49

41. 1-hexadec-7-enoyl-sn-glycerol 3-phosphate O-acyltransferase (n-C16:1) (AGPAT161), EC 2.3.1.51
   1-hexadec-9-enoyl-sn-glycerol 3-phosphate + Cis-hexadec-9-enoyl-[acyl-carrier protein] (n-C16:1) -> Acyl carrier protein + 1,2-dihexadec-9-enoyl-sn-glycerol 3-phosphate  (cytosol)
   Genes: k141_184_12

42. CDP-diacylglycerol synthetase (n-C16:1) (DASYN161), EC 2.7.7.41
   CTP + H+ + 1,2-dihexadec-9-enoyl-sn-glycerol 3-phosphate -> CDP-1,2-dihexadec-9-enoylglycerol + Diphosphate  (cytosol)
   Genes: k141_138_198 or k141_18_98

43. CDP-Diacylglycerol pyrophostatase (n-C16:1) (CDAPPA161), EC 3.6.1.26
   CDP-1,2-dihexadec-9-enoylglycerol + H2O -> CMP + 2 H+ + 1,2-dihexadec-9-enoyl-sn-glycerol 3-phosphate  (cytosol)
   Genes: k141_121_85

44. Phosphatidate phosphatase (n-C16:1) (PAPA161)
   H2O + 1,2-dihexadec-9-enoyl-sn-glycerol 3-phosphate -> 1,2-Diacyl-sn-glycerol (dihexadec-9-enoyl, n-C16:1) + Phosphate  (cytosol)
   Genes: k141_18_27

45. Diacylglycerol kinase (n-C16:1) (DAGK161)
   1,2-Diacyl-sn-glycerol (dihexadec-9-enoyl, n-C16:1) + ATP -> ADP + H+ + 1,2-dihexadec-9-enoyl-sn-glycerol 3-phosphate  (cytosol)
   Genes: k141_59_37

46. Phosphatidylglycerol synthase (n-C16:1) (PGSA161), EC 2.7.8.5
   CDP-1,2-dihexadec-9-enoylglycerol + Glycerol 3-phosphate -> CMP + H+ + Phosphatidylglycerophosphate (dihexadec-9-enoyl, n-C16:1)  (cytosol)
   Genes: k141_172_295

47. Phosphatidylglycerol phosphate phosphatase (n-C16:1) (PGPP161), EC 3.1.3.27
   H2O + Phosphatidylglycerophosphate (dihexadec-9-enoyl, n-C16:1) -> Phosphatidylglycerol (dihexadec-9-enoyl, n-C16:1) + Phosphate  (cytosol)
   Genes: k141_175_76 or k141_18_27

48. Phosphatidylserine syntase (n-C16:1) (PSSA161), EC 2.7.8.8
   CDP-1,2-dihexadec-9-enoylglycerol + L-Serine -> CMP + H+ + Phosphatidylserine (dihexadec-9-enoyl, n-C16:1)  (cytosol)
   Genes: k141_31_3

49. Phosphatidylserine decarboxylase (n-C16:1) (PSD161), EC 4.1.1.65
   H+ + Phosphatidylserine (dihexadec-9-enoyl, n-C16:1) -> CO2 + Phosphatidylethanolamine (dihexadec-9enoyl, n-C16:1)  (cytosol)
   Genes: k141_59_151

50. Acylphosphatase (C16:1) (APH161)
   H2O + Hexadecanoyl-phosphate (n-C16:1) -> 2 H+ + Hexadecenoate (n-C16:1) + Phosphate  (cytosol)
   Genes: k141_145_99

51. 2-acyl-glycerophospho-ethanolamine acyltransferase (n-C16:1) (2AGPEAT161)
   2-Acyl-sn-glycero-3-phosphoethanolamine (n-C16:1) + ATP + Hexadecenoate (n-C16:1) -> AMP + Phosphatidylethanolamine (dihexadec-9enoyl, n-C16:1) + Diphosphate  (cytosol)
   Genes: k141_126_164

52. 2-acyl-glycerophospho-glycerol acyltransferase (n-C16:1) (2AGPGAT161)
   2-Acyl-sn-glycero-3-phosphoglycerol (n-C16:1) + ATP + Hexadecenoate (n-C16:1) -> AMP + Phosphatidylglycerol (dihexadec-9-enoyl, n-C16:1) + Diphosphate  (cytosol)
   Genes: k141_126_164

53. Aldose reductase (acetol) (ALR4x)
   Acetol cytosol + H+ + NADH -> (R)-Propane-1,2-diol + NAD+  (cytosol)
   Genes: k141_121_116

54. Glycerophosphodiester phosphodiesterase (Glycerophosphocholine) (GPDDA1), EC 3.1.4.2, 3.1.4.46
   Sn-Glycero-3-phosphocholine + H2O -> Choline + Glycerol 3-phosphate + H+  (cytosol)
   Genes: k141_176_174 or k141_78_105

55. Glycerol-3-phosphate acyltransferase (C12:0) (G3PAT120), EC 2.3.1.15
   Dodecanoyl-ACP (n-C12:0ACP) + Glycerol 3-phosphate -> 1-dodecanoyl-sn-glycerol 3-phosphate + Acyl carrier protein  (cytosol)
   Genes: k141_115_6 or k141_59_36 or (k141_115_2 and k141_59_36)

56. Glycerol-3-phosphate acyltransferase (C14:1) (G3PAT141), EC 2.3.1.15
   Glycerol 3-phosphate + Cis-tetradec-7-enoyl-[acyl-carrier protein] (n-C14:1) -> 1-tetradec-7-enoyl-sn-glycerol 3-phosphate + Acyl carrier protein  (cytosol)
   Genes: k141_59_36 or (k141_115_2 and k141_59_36)

57. Glycerol-3-phosphate acyltransferase (C16:1) (G3PAT161), EC 2.3.1.15
   Glycerol 3-phosphate + Cis-hexadec-9-enoyl-[acyl-carrier protein] (n-C16:1) -> 1-hexadec-9-enoyl-sn-glycerol 3-phosphate + Acyl carrier protein  (cytosol)
   Genes: k141_115_6 or k141_59_36 or (k141_115_2 and k141_59_36)

58. Glycerol 3 phosphate dehydrogenase  NAD (G3PD1ir), EC 1.1.1.8, 1.1.1.94
   Dihydroxyacetone phosphate + H+ + NADH <-> Glycerol 3-phosphate + NAD+  (cytosol)
   Genes: k141_105_46

59. Glycerol 3 phosphate dehydrogenase  menaquinone 7 (G3PD4)
   Glycerol 3-phosphate + Menaquinone 7 -> Dihydroxyacetone phosphate + Menaquinol 7  (cytosol)
   Genes: k141_78_131

60. Phosphatidylglycerol synthase (n-C14:0) (PGSA140)
   CDP-1,2-ditetradecanoylglycerol + Glycerol 3-phosphate -> CMP + H+ + Phosphatidylglycerophosphate (ditetradecanoyl, n-C14:0)  (cytosol)
   Genes: k141_172_295

61. Phosphatidylglycerol phosphate phosphatase (n-C14:0) (PGPP140)
   H2O + Phosphatidylglycerophosphate (ditetradecanoyl, n-C14:0) -> Phosphatidylglycerol (ditetradecanoyl, n-C14:0) + Phosphate  (cytosol)
   Genes: k141_175_76 or k141_18_27

62. Phosphatidylglycerol synthase (n-C16:0) (PGSA160), EC 2.7.8.5
   CDP-1,2-dihexadecanoylglycerol + Glycerol 3-phosphate -> CMP + H+ + Phosphatidylglycerophosphate (dihexadecanoyl, n-C16:0)  (cytosol)
   Genes: k141_172_295

63. Phosphatidylglycerol phosphate phosphatase (n-C16:0) (PGPP160), EC 3.1.3.27
   H2O + Phosphatidylglycerophosphate (dihexadecanoyl, n-C16:0) -> Phosphatidylglycerol (dihexadecanoyl, n-C16:0) + Phosphate  (cytosol)
   Genes: k141_175_76 or k141_18_27

64. Phosphatidylglycerol synthase (n-C18:0) (PGSA180), EC 2.7.8.5
   CDP-1,2-dioctadecanoylglycerol + Glycerol 3-phosphate -> CMP + H+ + Phosphatidylglycerophosphate (dioctadecanoyl, n-C18:0)  (cytosol)
   Genes: k141_172_295

65. Phosphatidylglycerol phosphate phosphatase (n-C18:0) (PGPP180), EC 3.1.3.27
   H2O + Phosphatidylglycerophosphate (dioctadecanoyl, n-C18:0) -> Phosphatidylglycerol (dioctadecanoyl, n-C18:0) + Phosphate  (cytosol)
   Genes: k141_175_76 or k141_18_27

66. Phosphatidylglycerol synthase (n-C18:1) (PGSA181), EC 2.7.8.5
   CDP-1,2-dioctadec-11-enoylglycerol + Glycerol 3-phosphate -> CMP + H+ + Phosphatidylglycerophosphate (dioctadec-11-enoyl, n-C18:1)  (cytosol)
   Genes: k141_172_295

67. Phosphatidylglycerol phosphate phosphatase (n-C18:1) (PGPP181), EC 3.1.3.27
   H2O + Phosphatidylglycerophosphate (dioctadec-11-enoyl, n-C18:1) -> Phosphatidylglycerol (dioctadec-11-enoyl, n-C18:1) + Phosphate  (cytosol)
   Genes: k141_175_76 or k141_18_27

68. Glycerophosphodiester phosphodiesterase (Glycerophosphocholine) (GPDDA1pp), EC 3.1.4.2, 3.1.4.46
   Sn-Glycero-3-phosphocholine + H2O -> Choline + Glycerol 3-phosphate + H+  (periplasm)
   Genes: k141_176_174

69. Glycerophosphodiester phosphodiesterase (Glycerophosphoserine) (GPDDA3), EC 3.1.4.46
   Glycerophosphoserine + H2O -> Glycerol 3-phosphate + H+ + L-Serine  (cytosol)
   Genes: k141_176_174 or k141_78_105

70. Glycerophosphodiester phosphodiesterase (Glycerophosphoserine) (GPDDA3pp), EC 3.1.4.46
   Glycerophosphoserine + H2O -> Glycerol 3-phosphate + H+ + L-Serine  (periplasm)
   Genes: k141_176_174

71. Glycerophosphodiester phosphodiesterase (Glycerophosphoinositol) (GPDDA5), EC 3.1.4.44
   Sn-Glycero-3-phospho-1-inositol + H2O -> Glycerol 3-phosphate + H+ + Myo-Inositol  (cytosol)
   Genes: k141_176_174 or k141_78_105

72. Glycerophosphodiester phosphodiesterase (Glycerophosphoinositol) (GPDDA5pp), EC 3.1.4.44
   Sn-Glycero-3-phospho-1-inositol + H2O -> Glycerol 3-phosphate + H+ + Myo-Inositol  (periplasm)
   Genes: k141_176_174

73. Lysophospholipase L2 (2-acylglycerophosphotidate, n-C12:0) (LPLIPAL2A120), EC 3.1.1.5
   2-dodecanoyl-sn-glycerol 3-phosphate + H2O -> Dodecanoate (n-C12:0) + Glycerol 3-phosphate + 2 H+  (cytosol)
   Genes: k141_127_24

74. Lysophospholipase L2 (2-acylglycerophosphotidate, n-C14:1) (LPLIPAL2A141), EC 3.1.1.5
   2-tetradec-7-enoyl-sn-glycerol 3-phosphate + H2O -> Glycerol 3-phosphate + 2 H+ + Tetradecenoate (n-C14:1)  (cytosol)
   Genes: k141_127_24

75. Lysophospholipase L2 (2-acylglycerophosphotidate, n-C16:1) (LPLIPAL2A161)
   2-hexadec-9-enoyl-sn-glycerol 3-phosphate + H2O -> Glycerol 3-phosphate + 2 H+ + Hexadecenoate (n-C16:1)  (cytosol)
   Genes: k141_127_24

76. Lysophospholipase L2 (2-acylglycerophosphoethanolamine, n-C12:0) (LPLIPAL2E120)
   2-Acyl-sn-glycero-3-phosphoethanolamine (n-C12:0) + H2O -> Dodecanoate (n-C12:0) + Sn-Glycero-3-phosphoethanolamine + H+  (cytosol)
   Genes: k141_127_24

77. Glycerophosphodiester phosphodiesterase (Glycerophosphoethanolamine) (GPDDA2), EC 3.1.4.2, 3.1.4.46
   Sn-Glycero-3-phosphoethanolamine + H2O -> Ethanolamine + Glycerol 3-phosphate + H+  (cytosol)
   Genes: k141_176_174 or k141_78_105

78. Lysophospholipase L2 (2-acylglycerophosphoethanolamine, n-C14:1) (LPLIPAL2E141)
   2-Acyl-sn-glycero-3-phosphoethanolamine (n-C14:1) + H2O -> Sn-Glycero-3-phosphoethanolamine + H+ + Tetradecenoate (n-C14:1)  (cytosol)
   Genes: k141_127_24

79. Lysophospholipase L2 (2-acylglycerophosphoethanolamine, n-C16:1) (LPLIPAL2E161)
   2-Acyl-sn-glycero-3-phosphoethanolamine (n-C16:1) + H2O -> Sn-Glycero-3-phosphoethanolamine + H+ + Hexadecenoate (n-C16:1)  (cytosol)
   Genes: k141_127_24

80. Lysophospholipase L2 (2-acylglycerophosphoglycerol, n-C12:0) (LPLIPAL2G120)
   2-Acyl-sn-glycero-3-phosphoglycerol (n-C12:0) + H2O -> Dodecanoate (n-C12:0) + Glycerophosphoglycerol + H+  (cytosol)
   Genes: k141_127_24

81. Glycerophosphodiester phosphodiesterase (Glycerophosphoglycerol) (GPDDA4), EC 3.1.4.46
   Glycerophosphoglycerol + H2O -> Glycerol 3-phosphate + Glycerol + H+  (cytosol)
   Genes: k141_176_174 or k141_78_105

82. Lysophospholipase L2 (2-acylglycerophosphoglycerol, n-C14:1) (LPLIPAL2G141)
   2-Acyl-sn-glycero-3-phosphoglycerol (n-C14:1) + H2O -> Glycerophosphoglycerol + H+ + Tetradecenoate (n-C14:1)  (cytosol)
   Genes: k141_127_24